One subsystem of 1953132.0 (lanl/friendlyNets), a genome-scale metabolic model of Armatimonadetes bacterium UBA5352: 6 reactions and 6 genes.
The model file names no subsystems; reactions are grouped by the subsystem or pathway that their identifiers have in BiGG, VMH, KEGG or MetaCyc, so a group may be only a fragment of its pathway.

1. myo-Inositol:NAD+ 2-oxidoreductase, EC 1.1.1.18
   L-Inositol + NAD <=> 2-Inosose + NADH + H+  (cytosol)
   Genes: MCX8052890.1 or MCX8052862.1 or MCX8053394.1 or MCX8053908.1

2. ATP:D-glucose 6-phosphotransferase, EC 2.7.1.1, 2.7.1.2
   ATP + D-Glucose => D-glucose-6-phosphate + ADP + H+  (cytosol)
   Genes: MCX8053025.1

3. dTDP-6-deoxy-L-mannose:NADP+ 4-oxidoreductase, EC 1.1.1.133
   dTDP-rhamnose + NADP <=> dTDP-4-oxo-L-rhamnose + NADPH + H+  (cytosol)
   Genes: MCX8053071.1

4. dTTP:alpha-D-glucose-1-phosphate thymidylyltransferase, EC 2.7.7.24
   Glucose-1-phosphate + TTP => PPi + dTDPglucose  (cytosol)

5. dTDPglucose 4,6-hydro-lyase, EC 4.2.1.46
   dTDPglucose => H2O + dTDP-4-oxo-6-deoxy-D-glucose  (cytosol)

6. dTDP-4-dehydro-6-deoxy-D-glucose 3,5-epimerase, EC 5.1.3.13
   dTDP-4-oxo-6-deoxy-D-glucose => dTDP-4-oxo-L-rhamnose  (cytosol)

Subsystem: Streptomycin biosynthesis